Pathway: Pyruvate metabolism - Methanococcus maripaludis S2
KEGG pathway mmp00620
Organism: Methanococcus maripaludis S2 (Prokaryotes > Archaea > Methanobacteriota > Methanococcus)
Projected from a reference pathway through KEGG orthologs, so not all of it need apply to this organism.
Class: Metabolism > Carbohydrate metabolism

Reactions:
* Pyruvate <=> Acetyl-CoA. 2 Reduced ferredoxin + Acetyl-CoA + CO2 + 2 H+ <=> 2 Oxidized ferredoxin + Pyruvate + CoA (R01196, EC 1.2.7.1, 1.2.7.11). Catalysed by pyruvate ferredoxin oxidoreductase alpha subunit: porA (MMP1505); pyruvate ferredoxin oxidoreductase beta subunit: porB (MMP1504); pyruvate ferredoxin oxidoreductase delta subunit: porD (MMP1506); pyruvate ferredoxin oxidoreductase gamma subunit: porC (MMP1507); 2-oxoglutarate/2-oxoacid ferredoxin oxidoreductase subunit alpha: MMP0306, korA (MMP0003); 2-oxoglutarate/2-oxoacid ferredoxin oxidoreductase subunit beta: korB (MMP1316), MMP0305.
* Enzyme N6-(dihydrolipoyl)lysine <=> Enzyme N6-(lipoyl)lysine. Enzyme N6-(dihydrolipoyl)lysine + NAD+ <=> Enzyme N6-(lipoyl)lysine + NADH + H+ (R07618, EC 1.8.1.4). Catalysed by dihydrolipoyl dehydrogenase: MMP1332.
* Oxaloacetate <=> (S)-Malate. (S)-Malate + NAD+ <=> Oxaloacetate + NADH + H+ (R00342, EC 1.1.1.37). Catalysed by malate dehydrogenase: mdh (MMP0645).
* Pyruvate <=> Phosphoenolpyruvate. ATP + Pyruvate + H2O <=> AMP + Phosphoenolpyruvate + Orthophosphate (R00199, EC 2.7.9.2). Catalysed by pyruvate, water dikinase: ppsA (MMP1094).
* Phosphoenolpyruvate => Pyruvate. ATP + Pyruvate <=> ADP + Phosphoenolpyruvate (R00200, EC 2.7.1.40). Catalysed by pyruvate kinase: MMP1605.
* Acetate <=> Acetyl-CoA. ATP + Acetate + CoA <=> ADP + Acetyl-CoA + Orthophosphate (R00229, EC 6.2.1.13). Catalysed by acetate---CoA ligase (ADP-forming): acd (MMP0253).
* Acetate <=> Acetyl adenylate. ATP + Acetate <=> Diphosphate + Acetyl adenylate (R00316, EC 6.2.1.1). Catalysed by acetyl-CoA synthetase: acsA (MMP0148), MMP1274.
* Acetyl adenylate <=> Acetyl-CoA. Acetyl adenylate + CoA <=> AMP + Acetyl-CoA (R00236, EC 6.2.1.1). Catalysed by acetyl-CoA synthetase: acsA, MMP1274.
* Acetyl-CoA => Acetoacetyl-CoA. 2 Acetyl-CoA <=> CoA + Acetoacetyl-CoA (R00238, EC 2.3.1.9). Catalysed by acetyl-CoA C-acetyltransferase: MMP1212.
* Acetyl-CoA => (R)-2-Hydroxybutane-1,2,4-tricarboxylate. Acetyl-CoA + H2O + 2-Oxoglutarate <=> (R)-2-Hydroxybutane-1,2,4-tricarboxylate + CoA (R00271, EC 2.3.3.14). Catalysed by methanogen homocitrate synthase: aksA (MMP0153).
* Pyruvate => Oxaloacetate. ATP + Pyruvate + HCO3- <=> ADP + Orthophosphate + Oxaloacetate (R00344, EC 6.4.1.1). Catalysed by pyruvate carboxylase subunit A: pycA (MMP0341); pyruvate carboxylase subunit B: pycB (MMP0340).
* Acetyl-CoA => alpha-Isopropylmalate. alpha-Isopropylmalate + CoA <=> Acetyl-CoA + 3-Methyl-2-oxobutanoic acid + H2O (R01213, EC 2.3.3.13). Catalysed by 2-isopropylmalate synthase: leuA (MMP1063).
* Phosphoenolpyruvate => Pyruvate. Nucleoside triphosphate + Pyruvate <=> NDP + Phosphoenolpyruvate (R02320, EC 2.7.1.40). Catalysed by pyruvate kinase: MMP1605.
* (S)-Malate <=> Fumarate. (S)-Malate <=> Fumarate + H2O (R01082, EC 4.2.1.2). Catalysed by fumarate hydratase subunit alpha: fumA (MMP0130); fumarate hydratase subunit beta: MMP1548.
* Ethanol <=> Acetaldehyde. Ethanol + NAD+ <=> Acetaldehyde + NADH + H+ (R00754, EC 1.1.1.1). Catalysed by alcohol dehydrogenase: MMP0802.
* (S)-Lactaldehyde => (S)-Lactate. (S)-Lactaldehyde + NAD+ + H2O <=> (S)-Lactate + NADH + H+ (R01446, EC 1.2.1.22). Catalysed by lactaldehyde dehydrogenase: gapN (MMP1487).

Modules complete in this genome:
* Pyruvate oxidation, pyruvate => acetyl-CoA (M00307)
